AGORA2 Shigella flexneri 6603 63: Valine, leucine, and isoleucine metabolism
Organism: Shigella flexneri 6603 63
29 reactions and 33 genes.

- 2 isobutyryl-CoA(4-) + O2 => 2 2-Methylprop-2-enoyl-CoA + 2 Water in the cytosol. acyl-CoA dehydrogenase (Isobutiryl-CoA) (EC 1.3.8.1), encoded by BD04_RS01705. MetaNetX MNXR428.
- (R)-2,3-Dihydroxy-3-methylbutanoate => 3-methyl-2-oxobutanoate + Water in the cytosol. dihydroxy-acid dehydratase (2,3-dihydroxy-3-methylbutanoate) (EC 4.2.1.9), encoded by 766161.3.4195.peg. MetaNetX MNXR68691.
- 3-Carboxy-3-hydroxy-4-methylpentanoate + Coenzyme A + proton <=> 3-methyl-2-oxobutanoate + Acetyl-CoA + Water in the cytosol. 3-methyl-2-oxobutanoate synthase (EC 2.3.3.13, 4.1.3.12), encoded by 766161.3.5163.peg or 766161.3.60.peg. MetaNetX MNXR3135.
- 2-Oxoglutarate + L-valine <=> 3-methyl-2-oxobutanoate + L-glutamate in the cytosol. Valine Transaminase (EC 2.6.1.42, 2.6.1.6), encoded by 766161.3.4196_18.peg. KEGG R01214; MetaNetX MNXR96230.
- Pyruvate + L-valine <=> 3-methyl-2-oxobutanoate + L-alanine in the cytosol. Valine-pyruvate aminotransferase, reversible (EC 2.6.1.66), encoded by 766161.3.4443.peg. MetaNetX MNXR5342.
- 2-Oxoglutarate + L-isoleucine <=> 3-methyl-2-oxopentanoate + L-glutamate in the cytosol. Isoleucine Transaminase (EC 2.6.1.42), encoded by 766161.3.4196_18.peg. Rhea 24804; KEGG R02199; MetaNetX MNXR96228.
- 3-methyl-2-oxopentanoate + Coenzyme A + Nicotinamide adenine dinucleotide => 2-methylbutanoyl-CoA(4-) + Carbon dioxide + Nicotinamide adenine dinucleotide - reduced in the cytosol. 2-oxoisovalerate dehydrogenase (acylating; 3-methyl-2-oxopentanoate) (EC 1.2.1.25), no gene assigned. MetaNetX MNXR79602.
- 2 2-methylbutanoyl-CoA(4-) + O2 => 2 2-methylcrotonoyl-CoA(4-) + 2 Water in the cytosol. (S)-2-methylbutanoyl-CoA:oxygen 2,3-oxidoreductase (EC 1.3.8.1), encoded by BD04_RS01705. MetaNetX MNXR79601.
- 2-Oxoglutarate + L-leucine <=> 4-methyl-2-oxopentanoate + L-glutamate in the cytosol. Leucine Transaminase (EC 2.6.1.42, 2.6.1.6, 2.6.1.67), encoded by 766161.3.4196_18.peg. Rhea 18324; KEGG R01090; MetaNetX MNXR96229.
- 4-methyl-2-oxopentanoate + Coenzyme A + Nicotinamide adenine dinucleotide <=> Carbon dioxide + Isovaleryl-CoA + Nicotinamide adenine dinucleotide - reduced in the cytosol. 2-oxoisovalerate dehydrogenase (acylating; 4-methyl-2-oxopentaoate) (EC 1.2.1.25), no gene assigned. MetaNetX MNXR3955.
- 3-hydroxy-2-methylpropanoate + Nicotinamide adenine dinucleotide => 2-methyl-3-oxopropanoate + proton + Nicotinamide adenine dinucleotide - reduced in the cytosol. 3 hydroxyisobutyrate dehydrogenase (EC 1.1.1.31), encoded by BD04_RS20250 or BD04_RS14050. MetaNetX MNXR2960.
- D-erythro-3-Methylmalate + Nicotinamide adenine dinucleotide => 2-Oxobutanoate + Carbon dioxide + Nicotinamide adenine dinucleotide - reduced in the cytosol. (2R,3S)-3-methylmalate:NAD+ oxidoreductase, encoded by 766161.3.5162.peg or 766161.3.59.peg.
- 2-Oxobutanoate + Hydroxy ethyl Thiamin diphosphate <=> (S)-2-Aceto-2-hydroxybutanoate + Thiamine diphosphate in the cytosol. (S)-2-Aceto-2-hydroxybutanoate pyruvate-lyase (carboxylating) (EC 2.2.1.6), encoded by 766161.3.4197_7.peg or 766161.3.4198_6.peg or 766161.3.4250_7.peg or 766161.3.4251_6.peg or 766161.3.64_6.peg or 766161.3.65_7.peg. MetaNetX MNXR79679.
- (S)-2-Aceto-2-hydroxybutanoate <=> (R)-3-Hydroxy-3-methyl-2-oxopentanoate in the cytosol. (S)-2-Aceto-2-hydroxybutanoate isomerase (EC 1.1.1.86, 5.4.99.3), encoded by BD04_RS20645. MetaNetX MNXR76597.
- (R)-2,3-Dihydroxy-3-methylpentanoate + Nicotinamide adenine dinucleotide phosphate <=> (R)-3-Hydroxy-3-methyl-2-oxopentanoate + proton + Nicotinamide adenine dinucleotide phosphate - reduced in the cytosol. (R)-2,3-Dihydroxy-3-methylpentanoate:NADP+ oxidoreductase (EC 1.1.1.86), encoded by BD04_RS20645. MetaNetX MNXR83171.
- (S)-2-Aceto-2-hydroxybutanoate + proton + Nicotinamide adenine dinucleotide phosphate - reduced <=> (R)-2,3-Dihydroxy-3-methylpentanoate + Nicotinamide adenine dinucleotide phosphate in the cytosol. ketol-acid reductoisomerase (2-Acetolactate) (EC 1.1.1.86), encoded by 766161.3.4192.peg.
- (R)-2,3-Dihydroxy-3-methylpentanoate => 3-methyl-2-oxopentanoate + Water in the cytosol. Dihydroxy-acid dehydratase (2,3-dihydroxy-3-methylpentanoate) (EC 4.2.1.9), encoded by 766161.3.4195.peg. MetaNetX MNXR79704.
- proton + Pyruvate + Thiamine diphosphate => Carbon dioxide + Hydroxy ethyl Thiamin diphosphate in the cytosol. pyruvatethiamin diphosphate acetaldehydetransferase (EC 2.2.1.6), encoded by ((BD04_RS20670 or BD04_RS20950 or BD04_RS23780 or BD04_RS00405) and (BD04_RS20955 or BD04_RS00400 or BD04_RS20675)) or BD04_RS00600. MetaNetX MNXR73600.
- (S)-2-Acetolactate + Thiamine diphosphate <=> Hydroxy ethyl Thiamin diphosphate + Pyruvate in the cytosol. 2-Acetolactate pyruvate-lyase (carboxylating) (EC 2.2.1.6), encoded by 766161.3.4197_7.peg or 766161.3.4198_6.peg or 766161.3.4250_7.peg or 766161.3.4251_6.peg or 766161.3.64_6.peg or 766161.3.65_7.peg. MetaNetX MNXR70454.
- S-Acetyldihydrolipoamide + Thiamine diphosphate => Hydroxy ethyl Thiamin diphosphate + lipoamide in the cytosol. Lipoamide synthase (EC 1.2.4.1), encoded by BD04_RS00600. MetaNetX MNXR79609.
- 3-Carboxy-2-hydroxy-4-methylpentanoate + Nicotinamide adenine dinucleotide <=> 3-Carboxy-4-methyl-2-oxopentanoate + proton + Nicotinamide adenine dinucleotide - reduced in the cytosol. 3-isopropylmalate dehydrogenase (EC 1.1.1.85), encoded by 766161.3.5162.peg or 766161.3.59.peg. MetaNetX MNXR3132.
- 3-Carboxy-4-methyl-2-oxopentanoate + proton => 4-methyl-2-oxopentanoate + Carbon dioxide in the cytosol. 2-Oxo-4-methyl-3-carboxypentanoate decarboxylation (EC 1.1.1.85), no gene assigned. MetaNetX MNXR3962.
- 3-Carboxy-2-hydroxy-4-methylpentanoate <=> 2-Isopropylmaleate + Water in the cytosol. 3-isopropylmalate dehydratase (EC 4.2.1.33), encoded by 766161.3.5160_16.peg or 766161.3.5161_15.peg or 766161.3.57_16.peg or 766161.3.58_15.peg. MetaNetX MNXR3134.
- 2-Isopropylmaleate + Water <=> 3-Carboxy-3-hydroxy-4-methylpentanoate in the cytosol. 2-isopropylmalate hydratase (EC 4.2.1.33), encoded by 766161.3.5160_16.peg or 766161.3.5161_15.peg or 766161.3.57_16.peg or 766161.3.58_15.peg. MetaNetX MNXR3133.
- (R)-2,3-Dihydroxy-3-methylbutanoate + Nicotinamide adenine dinucleotide phosphate <=> (S)-2-Acetolactate + proton + Nicotinamide adenine dinucleotide phosphate - reduced in the cytosol. ketol-acid reductoisomerase (2,3-dihydroxy-3-methylbutanoate) (EC 1.1.1.86), encoded by 766161.3.4192.peg. MetaNetX MNXR69294.
- (S)-2-Acetolactate <=> 2-Oxo-3-hydroxyisovalerate in the cytosol. (S)-2-Acetolactate isomerase (EC 5.4.99.3, 1.1.1.86), encoded by 766161.3.4192.peg. MetaNetX MNXR74397.
- (R)-2,3-Dihydroxy-3-methylbutanoate + Nicotinamide adenine dinucleotide phosphate <=> 2-Oxo-3-hydroxyisovalerate + proton + Nicotinamide adenine dinucleotide phosphate - reduced in the cytosol. ketol-acid reductoisomerase (2,3-dihydroxy-3-methylbutanoate) (EC 1.1.1.86), encoded by 766161.3.4192.peg. MetaNetX MNXR74267.
- 2-methylacetoacetyl-CoA(4-) + Coenzyme A => Acetyl-CoA + Propanoyl-CoA in the cytosol. 2-Methylacetyl-CoA thiolase (EC 2.3.1.16), encoded by BD04_RS20255 or BD04_RS14055. MetaNetX MNXR342.
- proton + (S)-methylmalonyl-CoA(5-) => Carbon dioxide + Propanoyl-CoA in the cytosol. Methylmalonyl Coenzyme A Decarboxylase (EC 4.1.1.9), encoded by BD04_RS16820. MetaNetX MNXR74464.